EMBL GEMs Faecalicoccus pleomorphus DSM 20574: Lysine biosynthesis
Organism: Faecalicoccus pleomorphus DSM 20574
3 reactions and 2 genes.
The model file names no subsystems; reactions are grouped by the subsystem or pathway that their identifiers have in BiGG, VMH, KEGG or MetaCyc, so a group may be only a fragment of its pathway.

1. L-2,3,4,5-tetrahydrodipicolinate N2-acetyltransferase, EC 2.3.1.89
   Acetyl-CoA + H2O + 2,3,4,5-Tetrahydrodipicolinate => CoA + N-Acetyl-L-2-amino-6-oxopimelate  (cytosol)
   Genes: dapD

2. E N-acetyl-L,L-diaminopimelate aminotransferase, EC 2.6.1.-
   L-Glutamate + N-Acetyl-L-2-amino-6-oxopimelate <=> 2-Oxoglutarate + N6-Acetyl-LL-2,6-diaminoheptanedioate  (cytosol)
   Genes: DYD58_RS03345

3. N-acetyl-L,L-diaminopimelate deacetylase, EC 3.5.1.47
   H2O + N6-Acetyl-LL-2,6-diaminoheptanedioate <=> LL-2,6-Diaminoheptanedioate + Acetate  (cytosol)